AGORA2 Staphylococcus aureus subsp aureus Mu3: Heme synthesis
Organism: Staphylococcus aureus subsp aureus Mu3
10 reactions and 10 genes.

1. glutamate-1-semialdehyde aminotransferase (G1SAT), EC 5.4.3.8
   L-Glutamate 1-semialdehyde <=> 5-Amino-4-oxopentanoate  (cytosol)
   Genes: SAHV_RS10065 or SAHV_RS08805
   MetaNetX MNXR2422

2. Porphobilinogen Synthase (PPBNGS), EC 4.2.1.24
   2 5-Amino-4-oxopentanoate => 2 Water + proton + Porphobilinogen  (cytosol)
   Genes: SAHV_RS08810
   Rhea 24067; KEGG R00036; MetaNetX MNXR103095

3. Hydroxymethylbilane Synthase (HMBS), EC 2.5.1.61, 4.3.1.8
   Water + 4 Porphobilinogen => Hydroxymethylbilane + 4 Ammonium  (cytosol)
   Genes: SAHV_RS08820
   Rhea 13188; KEGG R00084; MetaNetX MNXR100658

4. Uroporphyrinogen-Iii Synthase (UPP3S), EC 4.2.1.75
   Hydroxymethylbilane => Water + Uroporphyrinogen III  (cytosol)
   Genes: SAHV_RS08815
   KEGG R03165; MetaNetX MNXR105139

5. Uroporphyrinogen Decarboxylase (Uroporphyrinogen Iii) (UPPDC1), EC 4.1.1.37
   4 proton + Uroporphyrinogen III => 4 Carbon dioxide + Coproporphyrinogen III  (cytosol)
   Genes: SAHV_RS09755
   KEGG R03197; MetaNetX MNXR105140

6. Coproporphyrinogen Oxidase (O2 Required) (CPPPGO), EC 1.3.3.3
   Coproporphyrinogen III + 2 proton + O2 => 2 Carbon dioxide + 2 Water + Protoporphyrinogen IX  (cytosol)
   Genes: SAHV_RS08380
   Rhea 18260; KEGG R03220; MetaNetX MNXR96880

7. protoporphyrin hydrolase (PPPH), EC 1.3.3.4
   3 O2 + 2 Protoporphyrinogen IX => 6 Water + 2 Protoporphyrin  (cytosol)
   Genes: SAHV_RS09745
   MetaNetX MNXR69777

8. Ferrochelatase, Cytosol (FCLTc)
   Fe2+ + Protoporphyrin => 2 proton + Protoheme  (cytosol)
   Genes: SAHV_RS09750
   MetaNetX MNXR70157

9. Heme O synthase (HEMEOS), EC 2.5.1.-
   Farnesyl diphosphate + Water + Protoheme => Heme O + Diphosphate  (cytosol)
   Genes: SAHV_RS05875
   MetaNetX MNXR83103

10. uroporphyrinogen decarboxylase (uroporphyrinogen I) (UPPDC2b), EC 4.1.1.37
   UroporphyrinogenI + 4 proton => 4 Carbon dioxide + Coproporphyrinogen I  (cytosol)
   Genes: SAHV_RS09755
   MetaNetX MNXR5289

Genes: SAHV_RS08380, SAHV_RS09750, SAHV_RS10065, SAHV_RS08805, SAHV_RS05875, SAHV_RS08820, SAHV_RS08810, SAHV_RS09745, SAHV_RS08815, SAHV_RS09755